A KEGG organism pathway
Organism: Prochlorococcus marinus MIT 9313 (Prokaryotes > Bacteria > Cyanobacteriota > Prochlorococcus)
Projected from a reference pathway through KEGG orthologs, so not all of it need apply to this organism.

## Genes
- PMT_1750: preprotein translocase SecY subunit [K03076]
- PMT_2086: putative preprotein translocase, SecE subunit [K03073]
- PMT_1447: conserved hypothetical protein [K03075]
- PMT_0617: preprotein translocase subunit [K03072]
- PMT_0616: preprotein translocase subunit [K03074]
- Putative inner membrane protein (PMT_1371): similar to 60 kDa inner membrane protein family [K03217]
- PMT_0083: Preprotein translocase SecA subunit [K03070; EC 7.4.2.8]
- PMT_0349: signal recognition particle protein (SRP54) [K03106; EC 3.6.5.4]
- PMT_RNA_49: ffs 4.5S RNA component of the signal recognition particle (SRP) (VIMSS-AUTO) [K01983]
- PMT_0011: signal recognition particle docking protein FtsY [K03110]
- PMT_1836: mttA/Hcf106 family [K03116]
- PMT_1320: protein secretion component, Tat family [K03118]
- PMT_0407: leader peptidase I [K03100; EC 3.4.21.89]
- PMT_1254: Signal peptidase I [K03100; EC 3.4.21.89]
- PMT_0595: putative lipoprotein signal peptidase [K03101; EC 3.4.23.36]

Name of this pathway: Protein export - Prochlorococcus marinus MIT 9313
KEGG pathway pmt03060
Class: Genetic Information Processing > Folding, sorting and degradation
